blankName (saracardoso/Metabolic_Models), a genome-scale metabolic model of Homo sapiens: subsystems with one or two reactions

Fatty acid desaturation (odd-chain)
1. MAR02288, EC 1.14.19.1
   H+ + heptadecanoyl-CoA + NADPH + O2 -> (10Z)-heptadecenoyl-CoA + 2 H2O + NADP+  (cytosol)
   Genes: SCD or SCD5
2. MAR02289, EC 1.14.19.1
   H+ + heptadecanoyl-CoA + NADPH + O2 -> 9-heptadecenoyl-CoA + 2 H2O + NADP+  (cytosol)
   Genes: SCD or SCD5 Closed in the default model.

Lipoic acid metabolism
1. MAR06397, EC 1.8.1.4
   H+ + lipoic acid + NADH -> dihydrolipoate + NAD+  (cytosol)
   Genes: DLD Closed in the default model.

Beta oxidation of odd-chain fatty acids (peroxisomal)
1. MAR03056
   10 CoA + 10 H2O + 10 NAD+ + 10 O2 + tricosanoyl-CoA -> 10 acetyl-CoA + 10 H+ + 10 H2O2 + 10 NADH + propanoyl-CoA  (peroxisome)
   Evidence: PMID 16756494 Closed in the default model.

Urea cycle
1. Carbon-Dioxide:Ammonia Ligase (ADP-Forming, Carbamate-Phosphorylating) (MAR02006), EC 6.3.4.16
   2 ATP + CO2 + H2O + NH4+ -> 2 ADP + carbamoyl-phosphate + 3 H+ + Pi  (mitochondria)
   Genes: CPS1
   Evidence: PMID 15897806, 175068, 2893372, 3886433, 4347313, 7248316 Closed in the default model.
2. RE0691C (MAR02527)
   4-aminobutanal -> 1-pyrroline + H2O  (cytosol)
   Evidence: PMID 10047787, 7040832 Closed in the default model.

Vitamin C metabolism
1. RE2898C (MAR03265), EC 1.1.1.188
   monodehydroascorbate -> dehydroascorbic acid + H+  (cytosol)
   Evidence: PMID 11160563 Closed in the default model.

Vitamin B2 metabolism
1. FAD Diphosphatase (MAR08968)
   FAD + H2O -> AMP + 2 H+ + FMN  (extracellular)
   Genes: ENPP1

CoA catabolism
1. Lysosomal Acid Phosphorylase (CoA) (MAR08978)
   H2O + CoA -> Pi + dephospho-CoA  (extracellular) Closed in the default model.

Hippurate metabolism
1. Benzoyl Coenzyme A Formation (MAR10457)
   ATP + CoA + benzoate -> AMP + PPi + Benzoyl Coenzyme A  (mitochondria)
   Evidence: PMID 20849615, 23342949
2. Hippurate (Benzoylglycinate) Formation (MAR10458)
   glycine + Benzoyl Coenzyme A -> CoA + H+ + hippurate  (mitochondria)
   Evidence: PMID 20849615, 23342949